Microbial metabolism in diverse environments - Imperialibacter sp. tig00000051
KEGG pathway imp01120
Organism: Imperialibacter sp. tig00000051 (Prokaryotes > Bacteria > Bacteroidota > Imperialibacter)
Derived from the reference map by orthology, which does not show that the pathway is active here.
Only part of this genome's gene assignments is listed here.
Class: Pathway map

Pentose phosphate pathway (Pentose phosphate cycle) (module M00004, complete in this genome)
1. beta-D-Glucose 6-phosphate <=> D-Glucono-1,5-lactone 6-phosphate. beta-D-Glucose 6-phosphate + NADP+ <=> D-Glucono-1,5-lactone 6-phosphate + NADPH + H+ (R02736, EC 1.1.1.363, 1.1.1.49). Catalysed by glucose-6-phosphate 1-dehydrogenase: zwf (ACMVP2_24835). Alternatively: beta-D-Glucose 6-phosphate + NAD+ <=> D-Glucono-1,5-lactone 6-phosphate + NADH + H+ (R10907, EC 1.1.1.363). Catalysed by glucose-6-phosphate 1-dehydrogenase: zwf.
2. D-Glucono-1,5-lactone 6-phosphate <=> 6-Phospho-D-gluconate. D-Glucono-1,5-lactone 6-phosphate + H2O <=> 6-Phospho-D-gluconate (R02035, EC 3.1.1.31). Catalysed by 6-phosphogluconolactonase: pgl (ACMVP2_24830); 6-phosphogluconolactonase: ACMVP2_01315, ACMVP2_22295.
3. 6-Phospho-D-gluconate <=> D-Ribulose 5-phosphate. 6-Phospho-D-gluconate + NADP+ <=> D-Ribulose 5-phosphate + CO2 + NADPH + H+ (R01528, EC 1.1.1.44). Catalysed by 6-phosphogluconate dehydrogenase: gndA (ACMVP2_24840). Alternatively: 6-Phospho-D-gluconate + NAD+ <=> D-Ribulose 5-phosphate + CO2 + NADH + H+ (R10221, EC 1.1.1.343). Catalysed by 6-phosphogluconate dehydrogenase: gndA.
4. D-Ribulose 5-phosphate <=> D-Xylulose 5-phosphate (R01529, EC 5.1.3.1). Catalysed by ribulose-phosphate 3-epimerase: rpe (ACMVP2_26285).
5. From the product of step 3: D-Ribulose 5-phosphate <=> D-Ribose 5-phosphate. D-Ribose 5-phosphate <=> D-Ribulose 5-phosphate (R01056, EC 5.3.1.6). Catalysed by ribose 5-phosphate isomerase A: rpiA (ACMVP2_19600); ribose 5-phosphate isomerase B: rpiB (ACMVP2_10220).
6. D-Ribose 5-phosphate + D-Xylulose 5-phosphate <=> Sedoheptulose 7-phosphate + D-Glyceraldehyde 3-phosphate. Sedoheptulose 7-phosphate + D-Glyceraldehyde 3-phosphate <=> D-Ribose 5-phosphate + D-Xylulose 5-phosphate (R01641, EC 2.2.1.1). Catalysed by transketolase: ACMVP2_25885.
7. Sedoheptulose 7-phosphate + D-Glyceraldehyde 3-phosphate <=> D-Erythrose 4-phosphate + D-Fructose 6-phosphate (R08575, EC 2.2.1.2). Catalysed by transaldolase: fsa (ACMVP2_17635).
8. D-Erythrose 4-phosphate + D-Xylulose 5-phosphate <=> D-Fructose 6-phosphate + D-Glyceraldehyde 3-phosphate. D-Fructose 6-phosphate + D-Glyceraldehyde 3-phosphate <=> D-Erythrose 4-phosphate + D-Xylulose 5-phosphate (R01067, EC 2.2.1.1). Catalysed by transketolase: ACMVP2_25885.
9. D-Fructose 6-phosphate <=> alpha-D-Glucose 6-phosphate. alpha-D-Glucose 6-phosphate <=> D-Fructose 6-phosphate (R13199, EC 5.3.1.9). Catalysed by glucose-6-phosphate isomerase: pgi (ACMVP2_21395).
10. alpha-D-Glucose 6-phosphate <=> beta-D-Glucose 6-phosphate (R02739, EC 5.3.1.9). Catalysed by glucose-6-phosphate isomerase: pgi.

CAM (Crassulacean acid metabolism), dark (module M00168, complete in this genome)
1. Phosphoenolpyruvate + CO2 <=> Oxaloacetate. Orthophosphate + Oxaloacetate <=> H2O + Phosphoenolpyruvate + CO2 (R00345, EC 4.1.1.31). Catalysed by phosphoenolpyruvate carboxylase: ACMVP2_14275.
2. Oxaloacetate <=> (S)-Malate. (S)-Malate + NAD+ <=> Oxaloacetate + NADH + H+ (R00342, EC 1.1.1.37). Catalysed by malate dehydrogenase: mdh (ACMVP2_00400).

Reductive pentose phosphate cycle (Calvin cycle) (module M00165, partly present)
1. CO2 + D-Ribulose 1,5-bisphosphate <=> 3-Phospho-D-glycerate. Reaction R00024.
2. 3-Phospho-D-glycerate <=> 3-Phospho-D-glyceroyl phosphate. Reaction R01512.
3. 3-Phospho-D-glyceroyl phosphate <=> D-Glyceraldehyde 3-phosphate. D-Glyceraldehyde 3-phosphate + Orthophosphate + NAD+ <=> 3-Phospho-D-glyceroyl phosphate + NADH + H+ (R01061, EC 1.2.1.12). Catalysed by glyceraldehyde 3-phosphate dehydrogenase (phosphorylating): gap (ACMVP2_21765).
4. D-Glyceraldehyde 3-phosphate <=> Glycerone phosphate (R01015, EC 5.3.1.1). Catalysed by triosephosphate isomerase (TIM): tpiA (ACMVP2_11800).
5. D-Glyceraldehyde 3-phosphate + Glycerone phosphate <=> D-Fructose 1,6-bisphosphate. D-Fructose 1,6-bisphosphate <=> Glycerone phosphate + D-Glyceraldehyde 3-phosphate (R01068, EC 4.1.2.13). Catalysed by fructose-bisphosphate aldolase, class II: fbaA (ACMVP2_28175).
6. D-Fructose 1,6-bisphosphate <=> D-Fructose 6-phosphate. D-Fructose 1,6-bisphosphate + H2O <=> D-Fructose 6-phosphate + Orthophosphate (R00762, EC 3.1.3.11). Catalysed by fructose-1,6-bisphosphatase I: fbp (ACMVP2_20900).
7. D-Fructose 6-phosphate + D-Glyceraldehyde 3-phosphate <=> D-Erythrose 4-phosphate + D-Xylulose 5-phosphate. Reaction R01067 (ACMVP2_25885), as in step 8 of module M00004.
8. D-Erythrose 4-phosphate + Glycerone phosphate <=> Sedoheptulose 1,7-bisphosphate. Sedoheptulose 1,7-bisphosphate <=> Glycerone phosphate + D-Erythrose 4-phosphate (R01829, EC 4.1.2.13). Catalysed by fructose-bisphosphate aldolase, class II: fbaA.
9. From the product of step 7: D-Erythrose 4-phosphate + D-Fructose 6-phosphate <=> Sedoheptulose 7-phosphate + D-Glyceraldehyde 3-phosphate. Reaction R08575 (fsa), as in step 7 of module M00004.
10. From the product of step 8: Sedoheptulose 1,7-bisphosphate <=> Sedoheptulose 7-phosphate. Reaction R01845.
11. Sedoheptulose 7-phosphate + D-Glyceraldehyde 3-phosphate <=> D-Ribose 5-phosphate + D-Xylulose 5-phosphate. Reaction R01641 (ACMVP2_25885), as in step 6 of module M00004.
12. D-Ribose 5-phosphate <=> D-Ribulose 5-phosphate. Reaction R01056 (rpiA, rpiB), as in step 5 of module M00004.
13. From the product of step 11: D-Xylulose 5-phosphate <=> D-Ribulose 5-phosphate. Reaction R01529 (rpe), as in step 4 of module M00004.
14. D-Ribulose 5-phosphate <=> D-Ribulose 1,5-bisphosphate. Reaction R01523.

Reductive citrate cycle (Arnon-Buchanan cycle) (module M00173, partly present)
1. Acetyl-CoA <=> Pyruvate. Reaction R01196 or R10866.
2. Pyruvate <=> Phosphoenolpyruvate. Reaction R00199 or R00206.
3. Phosphoenolpyruvate <=> Oxaloacetate. Reaction R00345 (ACMVP2_14275), as in step 1 of module M00168.
4. Oxaloacetate <=> (S)-Malate. Reaction R00342 (mdh), as in step 2 of module M00168.
5. (S)-Malate <=> Fumarate. (S)-Malate <=> Fumarate + H2O (R01082, EC 4.2.1.2). Catalysed by fumarate hydratase, class II: fumC (ACMVP2_09925).
6. Fumarate <=> Succinate. Quinone + Succinate <=> Hydroquinone + Fumarate (R02164, EC 1.3.5.1). Catalysed by succinate dehydrogenase flavoprotein subunit: ACMVP2_18885.
7. Succinate <=> Succinyl-CoA. ATP + Succinate + CoA <=> ADP + Orthophosphate + Succinyl-CoA (R00405, EC 6.2.1.5). Catalysed by succinyl-CoA synthetase alpha subunit: sucD (ACMVP2_14030); succinyl-CoA synthetase beta subunit: sucC (ACMVP2_21730).
8. Succinyl-CoA <=> 2-Oxoglutarate. Reaction R01197.
9. 2-Oxoglutarate <=> Isocitrate. Isocitrate + NADP+ <=> 2-Oxoglutarate + CO2 + NADPH + H+ (R00267, EC 1.1.1.42). Catalysed by isocitrate dehydrogenase: ACMVP2_08385.
10. Isocitrate <=> cis-Aconitate. Isocitrate <=> cis-Aconitate + H2O (R01900, EC 4.2.1.3). Catalysed by aconitate hydratase A / 2-methylisocitrate dehydratase: acnA (ACMVP2_28600).
11. cis-Aconitate <=> Citrate. Citrate <=> cis-Aconitate + H2O (R01325, EC 4.2.1.3). Catalysed by aconitate hydratase A / 2-methylisocitrate dehydratase: acnA.
12. Citrate <=> (3S)-Citryl-CoA. Reaction R01322.
13. (3S)-Citryl-CoA <=> Oxaloacetate + Acetyl-CoA. Reaction R00354.

Formaldehyde assimilation, serine pathway (module M00346, partly present)
1. Glycine <=> L-Serine. 5,10-Methylenetetrahydrofolate + Glycine + H2O <=> Tetrahydrofolate + L-Serine (R00945, EC 2.1.2.1). Catalysed by glycine hydroxymethyltransferase: glyA (ACMVP2_10210).
2. L-Serine <=> Hydroxypyruvate. Reaction R00588.
3. Hydroxypyruvate <=> D-Glycerate. D-Glycerate + NAD+ <=> Hydroxypyruvate + NADH + H+ (R01388, EC 1.1.1.29). Catalysed by glycerate dehydrogenase: ACMVP2_14980.
4. D-Glycerate <=> 2-Phospho-D-glycerate. D-Glycerate + ATP <=> 2-Phospho-D-glycerate + ADP (R08572, EC 2.7.1.165). Catalysed by glycerate 2-kinase: ACMVP2_03055.
5. 2-Phospho-D-glycerate <=> Phosphoenolpyruvate. 2-Phospho-D-glycerate <=> Phosphoenolpyruvate + H2O (R00658, EC 4.2.1.11). Catalysed by enolase 1/2/3: eno (ACMVP2_05105).
6. Phosphoenolpyruvate <=> Oxaloacetate. Reaction R00345 (ACMVP2_14275), as in step 1 of module M00168.
7. Oxaloacetate <=> (S)-Malate. Reaction R00342 (mdh), as in step 2 of module M00168.
8. (S)-Malate <=> L-Malyl-CoA. Reaction R01256.
9. L-Malyl-CoA <=> Glyoxylate. Reaction R00473.
10. Glyoxylate <=> Glycine. Reaction R00588.

Assimilatory nitrate reduction, nitrate => ammonia (module M00531, partly present)
1. Nitrate <=> Nitrite. Nitrite + Acceptor + H2O <=> Nitrate + Reduced acceptor (R00798, EC 1.7.99.-). Catalysed by assimilatory nitrate reductase catalytic subunit: ACMVP2_22710.
2. Nitrite <=> Ammonia. Ammonia + 3 NAD+ + 2 H2O <=> Nitrite + 3 NADH + 3 H+ (R00787, EC 1.7.1.4). Catalysed by nitrite reductase [NAD(P)H] small subunit: nirD (ACMVP2_22735). Alternatively: Ammonia + 3 NADP+ + 2 H2O <=> Nitrite + 3 NADPH + 3 H+ (R00789, EC 1.7.1.4). Catalysed by nitrite reductase [NAD(P)H] small subunit: nirD.

Further reactions
- Acetyl-CoA <=> Malonyl-CoA. ATP + Acetyl-CoA + HCO3- <=> ADP + Orthophosphate + Malonyl-CoA (R00742, EC 6.4.1.2). Catalysed by acetyl-CoA carboxylase, biotin carboxylase subunit: accC (ACMVP2_02355); acetyl-CoA carboxylase carboxyl transferase subunit beta: accD (ACMVP2_13740); acetyl-CoA carboxylase biotin carboxyl carrier protein: accB (ACMVP2_02350).
- 3-Hydroxypropionyl-CoA <=> Propenoyl-CoA. 3-Hydroxypropionyl-CoA <=> Propenoyl-CoA + H2O (R03045, EC 4.2.1.17). Catalysed by 3-hydroxyacyl-CoA dehydrogenase / enoyl-CoA hydratase / 3-hydroxybutyryl-CoA epimerase: ACMVP2_11850.
- Crotonoyl-CoA <=> (S)-3-Hydroxybutanoyl-CoA. (S)-3-Hydroxybutanoyl-CoA <=> Crotonoyl-CoA + H2O (R03026, EC 4.2.1.17). Catalysed by 3-hydroxyacyl-CoA dehydrogenase / enoyl-CoA hydratase / 3-hydroxybutyryl-CoA epimerase: ACMVP2_11850.
- (S)-3-Hydroxybutanoyl-CoA <=> Acetoacetyl-CoA. (S)-3-Hydroxybutanoyl-CoA + NAD+ <=> Acetoacetyl-CoA + NADH + H+ (R01975, EC 1.1.1.35). Catalysed by 3-hydroxyacyl-CoA dehydrogenase / enoyl-CoA hydratase / 3-hydroxybutyryl-CoA epimerase: ACMVP2_11850.
- Acetoacetyl-CoA <=> Acetyl-CoA. 2 Acetyl-CoA <=> CoA + Acetoacetyl-CoA (R00238, EC 2.3.1.9). Catalysed by acetyl-CoA C-acetyltransferase: ACMVP2_22520.
- Isocitrate <=> Oxalosuccinate. Isocitrate + NADP+ <=> Oxalosuccinate + NADPH + H+ (R01899, EC 1.1.1.42). Catalysed by isocitrate dehydrogenase: ACMVP2_08385.
- Oxalosuccinate <=> 2-Oxoglutarate. Oxalosuccinate <=> 2-Oxoglutarate + CO2 (R00268, EC 1.1.1.42). Catalysed by isocitrate dehydrogenase: ACMVP2_08385.
- 2-Oxoglutarate <=> L-Glutamate. L-Glutamate + NADP+ + H2O <=> 2-Oxoglutarate + Ammonia + NADPH + H+ (R00248, EC 1.4.1.13, 1.4.1.4). Catalysed by glutamate dehydrogenase (NADP+): gdhA (ACMVP2_10540); glutamate synthase (NADPH) large chain: gltB (ACMVP2_12860).
- (S)-2-Hydroxyglutarate <=> 2-Oxoglutarate. (S)-2-Hydroxyglutarate + Quinone <=> 2-Oxoglutarate + Hydroquinone (R12217, EC 1.1.5.13). Catalysed by (S)-2-hydroxyglutarate dehydrogenase: lhgO (ACMVP2_27910).
- 5-Carboxy-2-pentenoyl-CoA <=> (3S)-3-Hydroxyadipyl-CoA. 5-Carboxy-2-pentenoyl-CoA + H2O <=> (3S)-3-Hydroxyadipyl-CoA (R06942, EC 4.2.1.17). Catalysed by 3-hydroxyacyl-CoA dehydrogenase / enoyl-CoA hydratase / 3-hydroxybutyryl-CoA epimerase: ACMVP2_11850.
- (3S)-3-Hydroxyadipyl-CoA <=> 3-Oxoadipyl-CoA. (3S)-3-Hydroxyadipyl-CoA + NAD+ <=> 3-Oxoadipyl-CoA + NADH + H+ (R06941, EC 1.1.1.35). Catalysed by 3-hydroxyacyl-CoA dehydrogenase / enoyl-CoA hydratase / 3-hydroxybutyryl-CoA epimerase: ACMVP2_11850.
- Acetate <=> Acetyl-CoA. ATP + Acetate + CoA <=> AMP + Diphosphate + Acetyl-CoA (R00235, EC 6.2.1.1). Catalysed by acetyl-CoA synthetase: acs (ACMVP2_13180).
- 5,10-Methylenetetrahydrofolate <=> 5-Methyltetrahydrofolate. 5-Methyltetrahydrofolate + NAD+ <=> 5,10-Methylenetetrahydrofolate + NADH + H+ (R07168, EC 1.5.1.54). Catalysed by methylenetetrahydrofolate reductase (NADH): metF (ACMVP2_18515).
- (2R)-3-Sulfolactate <=> 3-Sulfopyruvate. (2R)-3-Sulfolactate + NAD+ <=> 3-Sulfopyruvate + NADH + H+ (R07136, EC 1.1.1.37). Catalysed by malate dehydrogenase: mdh.
- D-Galactonate <=> 2-Dehydro-3-deoxy-D-galactonate. D-Galactonate <=> 2-Dehydro-3-deoxy-D-galactonate + H2O (R03033, EC 4.2.1.6). Catalysed by galactonate dehydratase: ACMVP2_08210.
- L-Aspartate <=> 4-Phospho-L-aspartate. ATP + L-Aspartate <=> ADP + 4-Phospho-L-aspartate (R00480, EC 2.7.2.4). Catalysed by bifunctional aspartokinase / homoserine dehydrogenase 1: thrA (ACMVP2_09395).
- D-Galacturonate <=> D-Tagaturonate (R01983, EC 5.3.1.12). Catalysed by glucuronate isomerase: uxaC (ACMVP2_21530), uxaC (ACMVP2_24535).
- D-Fructose 6-phosphate <=> D-Fructose 1,6-bisphosphate. ATP + D-Fructose 6-phosphate <=> ADP + D-Fructose 1,6-bisphosphate (R00756, EC 2.7.1.11). Catalysed by 6-phosphofructokinase 1: pfkA (ACMVP2_04225); ATP-dependent phosphofructokinase / diphosphate-dependent phosphofructokinase: ACMVP2_24170.
- Oxaloacetate <=> Phosphoenolpyruvate. ATP + Oxaloacetate <=> ADP + Phosphoenolpyruvate + CO2 (R00341, EC 4.1.1.49). Catalysed by phosphoenolpyruvate carboxykinase (ATP): pckA (ACMVP2_23875).
- Sulfate <=> Adenylyl sulfate. ATP + Sulfate <=> Diphosphate + Adenylyl sulfate (R00529, EC 2.7.7.4). Catalysed by sulfate adenylyltransferase subunit 1: cysN (ACMVP2_11470); sulfate adenylyltransferase subunit 2: cysD (ACMVP2_11475).
- Adenylyl sulfate <=> 3'-Phosphoadenylyl sulfate. ATP + Adenylyl sulfate <=> ADP + 3'-Phosphoadenylyl sulfate (R00509, EC 2.7.1.25). Catalysed by adenylylsulfate kinase: cysC (ACMVP2_11480).
- (Z)-But-2-ene-1,2,3-tricarboxylate <=> (2S,3R)-3-Hydroxybutane-1,2,3-tricarboxylate. (2S,3R)-3-Hydroxybutane-1,2,3-tricarboxylate <=> (Z)-But-2-ene-1,2,3-tricarboxylate + H2O (R04425, EC 4.2.1.99). Catalysed by aconitate hydratase A / 2-methylisocitrate dehydratase: acnA.
- Nitrous oxide <=> Nitrogen. Nitrogen + 2 Ferricytochrome c + H2O <=> Nitrous oxide + 2 Ferrocytochrome c + 2 H+ (R02804, EC 1.7.2.4). Catalysed by nitrous-oxide reductase: nosZ (ACMVP2_09825).
- Glycolate <=> Glyoxylate. Glycolate + NAD+ <=> Glyoxylate + NADH + H+ (R00717, EC 1.1.1.29). Catalysed by glycerate dehydrogenase: ACMVP2_14980.
- Fumarate + Acetoacetate <=> 4-Fumarylacetoacetate. Acetoacetate + Fumarate <=> 4-Fumarylacetoacetate + H2O (R01364, EC 3.7.1.2). Catalysed by fumarylacetoacetase: fahA (ACMVP2_20050).
- (S)-Malate <=> Glyoxylate. (S)-Malate + CoA <=> Acetyl-CoA + H2O + Glyoxylate (R00472, EC 2.3.3.9). Catalysed by malate synthase: aceB (ACMVP2_04900).
- Pyruvate <=> Acetyl-CoA. Pyruvate + CoA + NAD+ <=> Acetyl-CoA + CO2 + NADH + H+ (R00209, EC 1.2.1.104). Catalysed by pyruvate dehydrogenase E1 component subunit alpha: pdhA (ACMVP2_09260); dihydrolipoyl dehydrogenase: ACMVP2_19335.
- L-Glutamate <=> L-Glutamine. 2 L-Glutamate + NADP+ <=> L-Glutamine + 2-Oxoglutarate + NADPH + H+ (R00114, EC 1.4.1.13). Catalysed by glutamate synthase (NADPH) large chain: gltB.
- 2-Oxoglutarate <=> Succinyl-CoA. 2-Oxoglutarate + CoA + NAD+ <=> Succinyl-CoA + CO2 + NADH + H+ (R08549, EC 1.2.1.105). Catalysed by dihydrolipoyl dehydrogenase: ACMVP2_19335.
- L-Glutamyl-tRNA(Glu) <=> (S)-4-Amino-5-oxopentanoate. L-Glutamyl-tRNA(Glu) + NADPH + H+ <=> (S)-4-Amino-5-oxopentanoate + tRNA(Glu) + NADP+ (R04109, EC 1.2.1.70). Catalysed by glutamyl-tRNA reductase: hemA (ACMVP2_07690).
- 5-Aminolevulinate <=> Porphobilinogen. 2 5-Aminolevulinate <=> Porphobilinogen + 2 H2O (R00036, EC 4.2.1.24). Catalysed by porphobilinogen synthase: hemB (ACMVP2_12845).
- Porphobilinogen <=> Hydroxymethylbilane. 4 Porphobilinogen + H2O <=> Hydroxymethylbilane + 4 Ammonia (R00084, EC 2.5.1.61). Catalysed by hydroxymethylbilane synthase: hemC (ACMVP2_09040).
- Uroporphyrinogen III <=> Precorrin 2. 2 S-Adenosyl-L-methionine + Uroporphyrinogen III <=> 2 S-Adenosyl-L-homocysteine + Precorrin 2 (R03194, EC 2.1.1.107). Catalysed by uroporphyrin-III C-methyltransferase: cobA (ACMVP2_07990), cobA (ACMVP2_22745).
- 3-Phospho-D-glycerate <=> 3-Phosphonooxypyruvate. 3-Phospho-D-glycerate + NAD+ <=> 3-Phosphonooxypyruvate + NADH + H+ (R01513, EC 1.1.1.95). Catalysed by D-3-phosphoglycerate dehydrogenase / 2-oxoglutarate reductase: ACMVP2_02305.
- D-Fructose 6-phosphate <=> D-Fructose 1,6-bisphosphate. Diphosphate + D-Fructose 6-phosphate <=> Orthophosphate + D-Fructose 1,6-bisphosphate (R00764, EC 2.7.1.90). Catalysed by ATP-dependent phosphofructokinase / diphosphate-dependent phosphofructokinase: ACMVP2_24170.
- L-Serine <=> 5,10-Methylenetetrahydromethanopterin. L-Serine + 5,6,7,8-Tetrahydromethanopterin <=> 5,10-Methylenetetrahydromethanopterin + Glycine + H2O (R09099, EC 2.1.2.1). Catalysed by glycine hydroxymethyltransferase: glyA.
- 2-Phospho-D-glycerate <=> 3-Phospho-D-glycerate (R01518, EC 5.4.2.12). Catalysed by 2,3-bisphosphoglycerate-independent phosphoglycerate mutase: gpmI (ACMVP2_12305).
- alpha-D-Glucose 6-phosphate <=> beta-D-Fructose 6-phosphate (R02740, EC 5.3.1.9). Catalysed by glucose-6-phosphate isomerase: pgi.
- Homogentisate <=> 4-Maleylacetoacetate. Homogentisate + Oxygen <=> 4-Maleylacetoacetate (R02519, EC 1.13.11.5). Catalysed by homogentisate 1,2-dioxygenase: ACMVP2_14455.
- L-Aspartate 4-semialdehyde <=> (2S,4S)-4-Hydroxy-2,3,4,5-tetrahydrodipicolinate. L-Aspartate 4-semialdehyde + Pyruvate <=> (2S,4S)-4-Hydroxy-2,3,4,5-tetrahydrodipicolinate + H2O (R10147, EC 4.3.3.7). Catalysed by 4-hydroxy-tetrahydrodipicolinate synthase: ACMVP2_12030.
- 3-Hydroxypimeloyl-CoA <=> 3-Oxopimeloyl-CoA. 3-Hydroxypimeloyl-CoA + NAD+ <=> 3-Oxopimeloyl-CoA + NADH + H+ (R05305, EC 1.1.1.35). Catalysed by 3-hydroxyacyl-CoA dehydrogenase / enoyl-CoA hydratase / 3-hydroxybutyryl-CoA epimerase: ACMVP2_11850.
- 3'-Phosphoadenylyl sulfate <=> Adenylyl sulfate. 3'-Phosphoadenylyl sulfate + H2O <=> Adenylyl sulfate + Orthophosphate (R00508, EC 3.1.3.7). Catalysed by 3'(2'), 5'-bisphosphate nucleotidase: cysQ (ACMVP2_11465).
- D-Fructose 1-phosphate <=> Glycerone phosphate. D-Fructose 1-phosphate <=> Glycerone phosphate + D-Glyceraldehyde (R02568, EC 4.1.2.13). Catalysed by fructose-bisphosphate aldolase, class II: fbaA.
- beta-D-Glucose <=> beta-D-Glucose 6-phosphate. Polyphosphate + beta-D-Glucose <=> Polyphosphate + beta-D-Glucose 6-phosphate (R02187, EC 2.7.1.63). Catalysed by polyphosphate glucokinase: ppgK (ACMVP2_25250).
- alpha-D-Glucose <=> alpha-D-Glucose 6-phosphate. Polyphosphate + alpha-D-Glucose <=> Polyphosphate + alpha-D-Glucose 6-phosphate (R02189, EC 2.7.1.63). Catalysed by polyphosphate glucokinase: ppgK.
- Butanoyl-CoA <=> Crotonoyl-CoA. Butanoyl-CoA + FAD <=> FADH2 + Crotonoyl-CoA (R01175, EC 1.3.8.1). Catalysed by butyryl-CoA dehydrogenase: ACMVP2_13300.
- Benzoyl phosphate <=> Benzoate. Benzoyl phosphate + H2O <=> Benzoate + Orthophosphate (R01421, EC 3.6.1.7). Catalysed by acylphosphatase: ACMVP2_08870.
- D-Glucuronate <=> D-Fructuronate (R01482, EC 5.3.1.12). Catalysed by glucuronate isomerase: uxaC.
- Pyridoxamine <=> Pyridoxal. Pyridoxamine + H2O + Oxygen <=> Pyridoxal + Ammonia + Hydrogen peroxide (R01710, EC 1.4.3.5). Catalysed by pyridoxamine 5'-phosphate oxidase: pdxH (ACMVP2_27710).
- Pyridoxine <=> Pyridoxal. Pyridoxine + Oxygen <=> Pyridoxal + Hydrogen peroxide (R01711, EC 1.4.3.5). Catalysed by pyridoxamine 5'-phosphate oxidase: pdxH.
- L-Homoserine <=> O-Phospho-L-homoserine. ATP + L-Homoserine <=> ADP + O-Phospho-L-homoserine (R01771, EC 2.7.1.39). Catalysed by homoserine kinase: ACMVP2_09390.
- O-Phospho-L-homoserine <=> L-Threonine. O-Phospho-L-homoserine + H2O <=> L-Threonine + Orthophosphate (R01466, EC 4.2.3.1). Catalysed by threonine synthase: thrC (ACMVP2_09385).
- L-Homoserine <=> L-Aspartate 4-semialdehyde. L-Homoserine + NAD+ <=> L-Aspartate 4-semialdehyde + NADH + H+ (R01773, EC 1.1.1.3). Catalysed by bifunctional aspartokinase / homoserine dehydrogenase 1: thrA.
- L-Homoserine <=> L-Aspartate 4-semialdehyde. L-Homoserine + NADP+ <=> L-Aspartate 4-semialdehyde + NADPH + H+ (R01775, EC 1.1.1.3). Catalysed by bifunctional aspartokinase / homoserine dehydrogenase 1: thrA.
- LL-2,6-Diaminoheptanedioate <=> meso-2,6-Diaminoheptanedioate (R02735, EC 5.1.1.7). Catalysed by diaminopimelate epimerase: dapF (ACMVP2_13680).
- meso-2,6-Diaminoheptanedioate <=> L-Lysine. meso-2,6-Diaminoheptanedioate <=> L-Lysine + CO2 (R00451, EC 4.1.1.20). Catalysed by diaminopimelate decarboxylase: lysA (ACMVP2_24685).
- D-Allose 6-phosphate <=> D-Allulose 6-phosphate (R09030, EC 5.3.1.6). Catalysed by ribose 5-phosphate isomerase B: rpiB.
- 3-Hydroxy-3-(4-methylpent-3-en-1-yl)glutaryl-CoA <=> 7-Methyl-3-oxo-6-octenoyl-CoA. 3-Hydroxy-3-(4-methylpent-3-en-1-yl)glutaryl-CoA <=> 7-Methyl-3-oxo-6-octenoyl-CoA + Acetate (R08090, EC 4.1.3.4). Catalysed by hydroxymethylglutaryl-CoA lyase: ACMVP2_18520.
- (2E)-5-Methylhexa-2,4-dienoyl-CoA <=> 3-Hydroxy-5-methylhex-4-enoyl-CoA. (2E)-5-Methylhexa-2,4-dienoyl-CoA + H2O <=> 3-Hydroxy-5-methylhex-4-enoyl-CoA (R08093, EC 4.2.1.17). Catalysed by 3-hydroxyacyl-CoA dehydrogenase / enoyl-CoA hydratase / 3-hydroxybutyryl-CoA epimerase: ACMVP2_11850.
- 3-Hydroxy-5-methylhex-4-enoyl-CoA <=> 5-Methyl-3-oxo-4-hexenoyl-CoA. 3-Hydroxy-5-methylhex-4-enoyl-CoA + NAD+ <=> 5-Methyl-3-oxo-4-hexenoyl-CoA + NADH + H+ (R08094, EC 1.1.1.35). Catalysed by 3-hydroxyacyl-CoA dehydrogenase / enoyl-CoA hydratase / 3-hydroxybutyryl-CoA epimerase: ACMVP2_11850.
- 2,3,4,5-Tetrahydrodipicolinate <=> (2S,4S)-4-Hydroxy-2,3,4,5-tetrahydrodipicolinate. 2,3,4,5-Tetrahydrodipicolinate + NAD+ + H2O <=> (2S,4S)-4-Hydroxy-2,3,4,5-tetrahydrodipicolinate + NADH + H+ (R04198, EC 1.17.1.8). Catalysed by 4-hydroxy-tetrahydrodipicolinate reductase: dapB (ACMVP2_16810).
- 2,3,4,5-Tetrahydrodipicolinate <=> (2S,4S)-4-Hydroxy-2,3,4,5-tetrahydrodipicolinate. 2,3,4,5-Tetrahydrodipicolinate + NADP+ + H2O <=> (2S,4S)-4-Hydroxy-2,3,4,5-tetrahydrodipicolinate + NADPH + H+ (R04199, EC 1.17.1.8). Catalysed by 4-hydroxy-tetrahydrodipicolinate reductase: dapB.
- Protoanemonin <=> cis-Acetylacrylate. Protoanemonin + H2O <=> cis-Acetylacrylate (R05510, EC 3.1.1.45). Catalysed by carboxymethylenebutenolidase: ACMVP2_27535.
- cis-4-Carboxymethylenebut-2-en-4-olide <=> 2-Maleylacetate. cis-4-Carboxymethylenebut-2-en-4-olide + H2O <=> 2-Maleylacetate (R03893, EC 3.1.1.45). Catalysed by carboxymethylenebutenolidase: ACMVP2_27535.
- cis-2-Chloro-4-carboxymethylenebut-2-en-1,4-olide <=> 2-Chloromaleylacetate. cis-2-Chloro-4-carboxymethylenebut-2-en-1,4-olide + H2O <=> 2-Chloromaleylacetate (R05511, EC 3.1.1.45). Catalysed by carboxymethylenebutenolidase: ACMVP2_27535.
- trans-4-Carboxymethylenebut-2-en-4-olide <=> 2-Maleylacetate. trans-4-Carboxymethylenebut-2-en-4-olide + H2O <=> 2-Maleylacetate (R06838, EC 3.1.1.45). Catalysed by carboxymethylenebutenolidase: ACMVP2_27535.
- 2,5-Dichloro-carboxymethylenebut-2-en-4-olide <=> 2,5-Dichloro-4-oxohex-2-enedioate. 2,5-Dichloro-carboxymethylenebut-2-en-4-olide + H2O <=> 2,5-Dichloro-4-oxohex-2-enedioate (R06835, EC 3.1.1.45). Catalysed by carboxymethylenebutenolidase: ACMVP2_27535.
- Phenylacetonitrile <=> Phenylacetic acid. Phenylacetonitrile + 2 H2O <=> Phenylacetic acid + Ammonia (R07855, EC 3.5.5.1). Catalysed by nitrilase: ACMVP2_10265.
- 3-Hydroxy-5-oxohexanoate <=> 3-Hydroxy-5-oxohexanoyl-CoA. 3-Hydroxy-5-oxohexanoate + Acetyl-CoA <=> 3-Hydroxy-5-oxohexanoyl-CoA + Acetate (R07832, EC 2.8.3.8). Catalysed by acetate CoA/acetoacetate CoA-transferase alpha subunit: ACMVP2_17060.
- Benzonitrile <=> Benzoate. Benzonitrile + 2 H2O <=> Benzoate + Ammonia (R05591, EC 3.5.5.1). Catalysed by nitrilase: ACMVP2_10265.
- 5-Fluoromuconolactone <=> 2-Maleylacetate. 5-Fluoromuconolactone + H2O <=> 2-Maleylacetate + Hydrofluoric acid (R08120, EC 3.1.1.45). Catalysed by carboxymethylenebutenolidase: ACMVP2_27535.
- 4-Fluoromuconolactone <=> 2-Maleylacetate. 4-Fluoromuconolactone + H2O <=> 2-Maleylacetate + Hydrofluoric acid (R08121, EC 3.1.1.45). Catalysed by carboxymethylenebutenolidase: ACMVP2_27535.
- 2,3,5-Trichlorodienelactone <=> 2,3,5-Trichloromaleylacetate. 2,3,5-Trichlorodienelactone + H2O <=> 2,3,5-Trichloromaleylacetate (R09136, EC 3.1.1.45). Catalysed by carboxymethylenebutenolidase: ACMVP2_27535.
- 3-Chloro-2-methyldienelactone <=> 3-Chloro-2-methylmaleylacetate. 3-Chloro-2-methyldienelactone + H2O <=> 3-Chloro-2-methylmaleylacetate (R09220, EC 3.1.1.45). Catalysed by carboxymethylenebutenolidase: ACMVP2_27535.
- 2-Chloro-5-methyl-cis-dienelactone <=> 2-Chloro-5-methylmaleylacetate. 2-Chloro-5-methyl-cis-dienelactone + H2O <=> 2-Chloro-5-methylmaleylacetate (R09222, EC 3.1.1.45). Catalysed by carboxymethylenebutenolidase: ACMVP2_27535.

Modules complete in this genome
- Pentose phosphate pathway (Pentose phosphate cycle) (M00004)
- Pentose phosphate pathway, oxidative phase, glucose-6P => ribulose-5P (M00006)
- Pentose phosphate pathway, non-oxidative phase, fructose-6P => ribose-5P (M00007)
- CAM (Crassulacean acid metabolism), dark (M00168)
